One subsystem of KBase model GCF_000612055.1, a genome-scale metabolic model of Trueperella pyogenes: 6 reactions and 6 genes.
The model file names no subsystems; reactions are grouped by the subsystem or pathway that their identifiers have in BiGG, VMH, KEGG or MetaCyc, so a group may be only a fragment of its pathway.

1. 1D-myo-Inositol 1-phosphate phosphohydrolase, EC 3.1.3.25
   H2O + Inositol 1-phosphate → Phosphate + L-Inositol  (cytosol)
   Genes: CQ11_RS04935 and CQ11_RS06745
   KEGG R01185

2. 2-Deoxy-5-keto-D-gluconic acid 6-phosphate Dihydroxyacetone phosphate-lyase, EC 4.1.2.29
   DKHP ⇌ Glycerone-phosphate + 3-Oxopropanoate  (cytosol)
   Genes: CQ11_RS06795
   KEGG R05378

3. 1D-myo-Inositol 4-phosphate phosphohydrolase, EC 3.1.3.25
   H2O + Inositol 4-phosphate → Phosphate + L-Inositol  (cytosol)
   Genes: CQ11_RS04935 and CQ11_RS06745
   KEGG R01186

4. 2,4,6/3,5-Pentahydroxycyclohexanone hydro-lyase, EC 4.2.1.44
   2-Inosose → H2O + DKDI  (cytosol)
   Genes: CQ11_RS06770
   KEGG R02782

5. 3D-(3,5/4)-Trihydroxycyclohexane-1,2-dione acylhydrolase (decyclizing), EC 3.7.1.-, 3.7.1.22
   H2O + DKDI → H+ + 5-Deoxy glucuronic acid  (cytosol)
   Genes: CQ11_RS06805
   KEGG R08603

6. 5-Deoxy-glucuranate isomerase, EC 5.3.1.-
   5-Deoxy glucuronic acid ⇌ DKH  (cytosol)
   Genes: CQ11_RS06800
   KEGG R08503

Subsystem: Inositol phosphate metabolism